One subsystem of W298_S161.asm1 (Gibbons-Lab/2023_cdiff_venturelli), a genome-scale metabolic model of an organism or community that the file does not name: 12 reactions and 14 genes.
The model file names no subsystems; reactions are grouped by the subsystem or pathway that their identifiers have in BiGG, VMH, KEGG or MetaCyc, so a group may be only a fragment of its pathway.

1. Alanine glyoxylate aminotransferase  irreversible, EC 2.6.1.44
   L-Alanine + Glyoxylate <-> Glycine + Pyruvate  (cytosol)
   Genes: W298_S161_k141_117_28 or W298_S161_k141_119_427

2. Glycine hydroxymethyltransferase, reversible, EC 2.1.2.1
   L-Serine + 5,6,7,8-Tetrahydrofolate <-> Glycine + H2O + 5,10-Methylenetetrahydrofolate  (cytosol)
   Genes: W298_S161_k141_104_62 or W298_S161_k141_29_207

3. Glycine C-acetyltransferase, EC 2.3.1.29, 2.3.1.37
   Acetyl-CoA + Glycine <-> L-2-Amino-3-oxobutanoate + CoA  (cytosol)

4. (S)-alpha-hydroxyglutarate dehydrogenase, EC 1.1.1.272, 1.1.1.399
   (S)-2-Hydroxyglutarate + NAD+ <-> 2-Oxoglutarate + H+ + NADH  (cytosol)
   Genes: W298_S161_k141_119_345

5. Glycerate kinase, EC 2.7.1.165, 2.7.1.31
   ATP + (R)-Glycerate -> D-Glycerate 2-phosphate + ADP + H+  (cytosol)
   Genes: W298_S161_k141_29_22

6. Homoserine dehydrogenase  NADH   irreversible, EC 1.1.1.3
   L-Aspartate 4-semialdehyde + H+ + NADH -> L-Homoserine + NAD+  (cytosol)
   Genes: W298_S161_k141_35_153 or W298_S161_k141_9_155

7. Phosphoglycerate dehydrogenase, EC 1.1.1.95
   3-Phospho-D-glycerate + NAD+ -> 3-Phosphohydroxypyruvate + H+ + NADH  (cytosol)
   Genes: W298_S161_k141_117_29

8. Phosphoserine transaminase, EC 2.6.1.52
   3-Phosphohydroxypyruvate + L-Glutamate -> 2-Oxoglutarate + O-Phospho-L-serine  (cytosol)
   Genes: W298_S161_k141_117_28

9. Phosphoserine phosphatase (L-serine), EC 3.1.3.3
   H2O + O-Phospho-L-serine -> Phosphate + L-Serine  (cytosol)
   Genes: W298_S161_k141_117_17 or W298_S161_k141_97_208

10. L-serine deaminase, EC 4.3.1.15, 4.3.1.17, 4.3.1.19
   L-Serine -> Ammonium + Pyruvate  (cytosol)
   Genes: W298_S161_k141_45_43

11. D-serine deaminase, EC 4.3.1.18
   D-Serine -> Ammonium + Pyruvate  (cytosol)
   Genes: W298_S161_k141_29_222

12. L-threonine dehydrogenase, EC 1.1.1.103
   NAD+ + L-Threonine -> L-2-Amino-3-oxobutanoate + H+ + NADH  (cytosol)
   Genes: W298_S161_k141_57_253

Subsystem: Glycine and Serine Metabolism